One subsystem of GCA_003697165.2 (dienerlab/2026_strain_course), a genome-scale metabolic model of an organism or community that the file does not name: 3 reactions and 2 genes.

1. Biuret amidohydrolase, EC 3.5.1.84
   H2O + H+ + Biuret => CO2 + NH3 + Urea  (cytosol)
   Genes: CP033092_2_4458

2. biuret amidohydrolase, EC 3.5.1.84
   H2O + Biuret => NH3 + Allophanate  (cytosol)
   Genes: CP033092_2_4458

3. carbamate hydro-lyase, EC 3.5.1.110
   2 H+ + Carbamate <=> CO2 + NH3  (cytosol)
   Genes: CP033092_2_2864

Subsystem: cyanuric acid degradation II